1930012.0 (lanl/friendlyNets): Terpenoid backbone biosynthesis
Organism: Christensenellaceae bacterium Phil1
10 reactions and 3 genes.
The model file names no subsystems; reactions are grouped by the subsystem or pathway that their identifiers have in BiGG, VMH, KEGG or MetaCyc, so a group may be only a fragment of its pathway.

1. 1-Deoxy-D-xylulose-5-phosphate isomeroreductase (rxn03958_c0), EC 1.1.1.267
   2-C-methyl-D-erythritol4-phosphate + NADP ⇌ 1-deoxy-D-xylulose5-phosphate + NADPH + H+  (cytosol)
   Genes: MCI7529933.1

2. ATP:4-(Cytidine 5'-diphospho)-2-C-methyl-D-erythritol 2-phosphotransferase (rxn03908_c0), EC 2.7.1.148
   4--cytidine5-diphospho-2-C-methyl-D-erythritol + ATP → ADP + H+ + 2-phospho-4--cytidine5-diphospho-2-C-methyl-D-erythritol  (cytosol)
   Genes: MCI7529866.1

3. 2-Phospho-4-(cytidine 5'-diphospho)-2-C-methyl-D-erythritol CMP-lyase (cyclizing) (rxn03910_c0), EC 4.6.1.12
   2-phospho-4--cytidine5-diphospho-2-C-methyl-D-erythritol ⇌ 2-C-methyl-D-erythritol2-4-cyclodiphosphate + CMP  (cytosol)
   Genes: MCI7530050.1

4. (R)-Mevalonate:NADP+ oxidoreductase (CoA acylating) (rxn01501_c0), EC 1.1.1.34
   HMG-CoA + 2 NADPH + 2 H+ → Mevalonic acid + 2 NADP + CoA  (cytosol)

5. isopentenyl phosphate kinase (rxn20839_c0), EC 2.7.4.-, 2.7.4.26
   ATP + H+ + Isopentenyl phosphate → ADP + Isopentenyldiphosphate  (cytosol)

6. Isopentenyl-diphosphate delta3-delta2-isomerase (rxn00830_c0), EC 5.3.3.2
   Isopentenyldiphosphate → DMAPP  (cytosol)

7. Dimethylallyl-diphosphate:isopentenyl-diphosphate (rxn01213_c0), EC 2.5.1.1
   Isopentenyldiphosphate + DMAPP → Geranyldiphosphate + PPi + H+  (cytosol)

8. Geranyl-diphosphate:isopentenyl-diphosphate geranyltrans-transferase (rxn01466_c0), EC 2.5.1.10
   Isopentenyldiphosphate + Geranyldiphosphate → PPi + H+ + Farnesyldiphosphate  (cytosol)

9. (2E,6E)-farnesyl-diphosphate:isopentenyl-diphosphate farnesyltranstransferase (adding 4 isopentenyl units) (rxn16108_c0), EC 2.5.1.30
   4 Isopentenyldiphosphate + Farnesyldiphosphate → 4 PPi + 4 H+ + all-trans-Heptaprenyl diphosphate  (cytosol)

10. (2E,6E)-farnesyl-diphosphate:isopentenyl-diphosphate cistransferase (adding 8 isopentenyl units) (rxn04308_c0), EC 2.5.1.31
   7 Isopentenyldiphosphate + trans,trans,cis-Geranylgeranyl diphosphate → 7 PPi + 7 H+ + Bactoprenyl diphosphate  (cytosol)